Pathway: Galactose metabolism - Bacillus sp. SD-4
KEGG pathway basd00052
Organism: Bacillus sp. SD-4 (Prokaryotes > Bacteria > Bacilli > Bacillus)
Derived from the reference map by orthology, which does not show that the pathway is active here.
Class: Metabolism > Carbohydrate metabolism

[Reactions]
UDP-alpha-D-galactose <=> UDP-glucose. UDP-glucose <=> UDP-alpha-D-galactose (R00291, EC 5.1.3.2). Catalysed by UDP-glucose 4-epimerase: galE (LCG60_22560), galE (LCG60_26250).
D-Tagatose 6-phosphate <=> D-Tagatose 1,6-bisphosphate. D-Tagatose 6-phosphate + ATP <=> D-Tagatose 1,6-bisphosphate + ADP (R03236, EC 2.7.1.11). Catalysed by 6-phosphofructokinase 1: pfkA (LCG60_04000).
D-Tagatose 6-phosphate <=> D-Tagatose 1,6-bisphosphate. CTP + D-Tagatose 6-phosphate <=> CDP + D-Tagatose 1,6-bisphosphate (R03237, EC 2.7.1.11). Catalysed by 6-phosphofructokinase 1: pfkA.
D-Tagatose 6-phosphate <=> D-Tagatose 1,6-bisphosphate. UTP + D-Tagatose 6-phosphate <=> UDP + D-Tagatose 1,6-bisphosphate (R03238, EC 2.7.1.11). Catalysed by 6-phosphofructokinase 1: pfkA.
D-Tagatose 6-phosphate <=> D-Tagatose 1,6-bisphosphate. ITP + D-Tagatose 6-phosphate <=> IDP + D-Tagatose 1,6-bisphosphate (R03239, EC 2.7.1.11). Catalysed by 6-phosphofructokinase 1: pfkA.
alpha-D-Glucose <=> alpha-D-Glucose 6-phosphate. ATP + alpha-D-Glucose <=> ADP + alpha-D-Glucose 6-phosphate (R01786, EC 2.7.1.2). Catalysed by glucokinase: glcK (LCG60_02420).
Sucrose => D-Glucose + D-Fructose. Sucrose + H2O <=> D-Fructose + D-Glucose (R00801, EC 3.2.1.10, 3.2.1.20). Catalysed by oligo-1,6-glucosidase: malL (LCG60_01185); alpha-glucosidase: LCG60_23290.
D-Glucose 1-phosphate <=> UDP-glucose. UTP + D-Glucose 1-phosphate <=> Diphosphate + UDP-glucose (R00289, EC 2.7.7.9). Catalysed by UTP--glucose-1-phosphate uridylyltransferase: galU (LCG60_17710).
D-Glucose 1-phosphate <=> alpha-D-Glucose 6-phosphate (R00959, EC 5.4.2.2). Catalysed by phosphoglucomutase: LCG60_17715.
